# Oxytocin signaling pathway - Canis lupus dingo (dingo)
KEGG pathway clud04921
Organism: Canis lupus dingo (dingo) (Eukaryotes > Animals > Mammals > Carnivora)
The steps and any description are KEGG's general ones. This genome's genes are matched to them by orthology.
Class: Organismal Systems > Endocrine system

[Interactions and regulation (reference wiring, genes placed by orthology)]
* MAP2K5 activates MAPK7 by phosphorylation.
* MAPK7 induces expression of PTGS2, MEF2C, JUN, CCND1, FOS and ELK1.
* OXT activates OXTR.
* OXTR activates 112644686 [GNAQ], GNAS/112674186 [GNAS], GNAI3 group (GNAI3, GNAI1, GNAI2, GNAO1) and CACNA1C group (CACNA1C, CACNA1D, CACNA1F, CACNA1S, CACNB1, CACNB2, CACNB3, CACNB4, CACNA2D1, CACNA2D2, CACNA2D3, CACNA2D4, CACNG1, CACNG2, CACNG3, CACNG4, CACNG5, CACNG6, CACNG7, CACNG8).
* OXTR indirectly activates RHOA/112651615 [RHOA].
* 112644686 [GNAQ] activates HRAS/KRAS/NRAS and PLCB3 group (PLCB3, PLCB4, PLCB1, PLCB2).
* 112644686 [GNAQ] inhibits KCNJ2 group (KCNJ2, KCNJ12, KCNJ4, KCNJ14).
* HRAS/KRAS/NRAS activates RAF1.
* RAF1 activates MAP2K1/MAP2K2 by phosphorylation.
* MAP2K1/MAP2K2 activates MAPK3/MAPK1/112669083 [ERK] by phosphorylation.
* MAPK3/MAPK1/112669083 [ERK] activates PLA2G4A group (PLA2G4A, PLA2G4F, PLA2G4D, PLA2G4E, PLA2G4B) by phosphorylation.
* MAPK3/MAPK1/112669083 [ERK] induces expression of PTGS2, MEF2C, JUN, CCND1, FOS and ELK1.
* PLA2G4A group activates Arachidonate.
* PLCB3 group activates Diacylglycerol and D-myo-Inositol 1,4,5-trisphosphate.
* D-myo-Inositol 1,4,5-trisphosphate activates ITPR1/ITPR2/ITPR3.
* Diacylglycerol activates PRKCA/PRKCB/PRKCG.
* PRKCA/PRKCB/PRKCG activates CD38 and EEF2K.
* PRKCA/PRKCB/PRKCG activates RAF1 by phosphorylation.
* CD38 activates Cyclic ADP-ribose.
* Cyclic ADP-ribose activates TRPM2 and RYR1/RYR2/RYR3.
* EEF2K inhibits EEF2/112670759 [EEF2] by phosphorylation.
* RHOA/112651615 [RHOA] activates ROCK1/ROCK2.
* ROCK1/ROCK2 inhibits PPP1CA group (PPP1CA, PPP1CB, PPP1CC, PPP1R12A, PPP1R12B, PPP1R12C) by phosphorylation.
* PPP1CA group activates MYL6B/MYL6/MYL9 by dephosphorylation.
* GNAI3 group activates KCNJ3 group (KCNJ3, KCNJ6, KCNJ9, KCNJ5).
* GNAI3 group inhibits ADCY1 group (ADCY1, ADCY2, ADCY3, ADCY4, ADCY5, ADCY6, ADCY7, ADCY8, ADCY9, 112670489 [ADCY1]).
* GNAI3 group indirectly activates PLCB3 group, PIK3CG/PIK3R5/PIK3R6 and SRC.
* ADCY1 group activates 3',5'-Cyclic AMP.
* 3',5'-Cyclic AMP activates PRKACB/PRKACA.
* PIK3CG/PIK3R5/PIK3R6 indirectly activates 112661500 [EGFR].
* 112661500 [EGFR] indirectly activates MAPK3/MAPK1/112669083 [ERK].
* MAPK3/MAPK1/112669083 [ERK] induces expression of CDKN1A.
* PLCB3 group indirectly activates 112661500 [EGFR].
* SRC indirectly activates 112661500 [EGFR].
* GNAS/112674186 [GNAS] activates ADCY1 group.
* Calcium cation activates PRKCA/PRKCB/PRKCG and CALM3 group (CALM3, CALML6, CALM1, CALML5, CALM2, CALML4, 112655674 [CALM], 112658063 [CALM], 112659017 [CALM]).
* CALM3 group activates PPP3CA group (PPP3CA, PPP3CB, PPP3CC, PPP3R2, PPP3R1), CAMKK2, CAMK1G group (CAMK1G, CAMK1D, CAMK1, CAMK2B, CAMK2A, CAMK2G, CAMK2D, CAMK4) and MYLK3 group (MYLK3, MYLK4, MYLK2, MYLK).
* PPP3CA group activates NFATC1 group (NFATC1, NFATC2, NFATC3, NFATC4) by dephosphorylation.
* NFATC1 group induces expression of PTGS2, RGS2 and RCAN1.
* CAMK1G group activates NOS3.
* NOS3 activates Nitric oxide.
* Nitric oxide activates GUCY1A1/GUCY1A2/GUCY1B1.
* GUCY1A1/GUCY1A2/GUCY1B1 activates 3',5'-Cyclic GMP.
* CAMKK2 activates PRKAA2 group (PRKAA2, PRKAA1, PRKAB2, PRKAB1, PRKAG3, PRKAG2, PRKAG1).
* MYLK3 group activates MYL6B/MYL6/MYL9 by phosphorylation.
* NPPA activates NPR1/NPR2.
* NPR1/NPR2 activates 3',5'-Cyclic GMP.
* ACTB/ACTG1/112653534 [ACTB_G1] binds MYL6B/MYL6/MYL9.

[Genes]
* MYLK3 (112642441): LOW QUALITY PROTEIN: myosin light chain kinase 3 [K00907; EC 2.7.11.18]
* MYLK4 (112659408): myosin light chain kinase family member 4 isoform X1 [K00907; EC 2.7.11.18]
* MYLK2 (112673771): myosin light chain kinase 2, skeletal/cardiac muscle [K00907; EC 2.7.11.18]
* MYLK (112677106): myosin light chain kinase, smooth muscle isoform X2 [K00907; EC 2.7.11.18]
* CD38 (112653383): ADP-ribosyl cyclase/cyclic ADP-ribose hydrolase 1 [K01242; EC 3.2.2.6, 2.4.99.20]
* CALM3 (112645263): calmodulin-3 isoform X1 [K02183]
* CALML6 (112646988): calmodulin-like protein 6 isoform X1 [K02183]
* 112655674: calmodulin-1-like [K02183]
* CALM1 (112656898): calmodulin-1 [K02183]
* 112658063: calmodulin-1-like [K02183]
* 112659017: calmodulin-like protein 3 [K02183]
* CALML5 (112659069): calmodulin-like protein 5 [K02183]
* CALM2 (112671784): calmodulin-2 isoform X3 [K02183]
* CALML4 (112675698): calmodulin-like protein 4 isoform X1 [K02183]
* PRKCA (112652873): protein kinase C alpha type isoform X1 [K02677; EC 2.7.11.13]
* HRAS (112663536): GTPase HRas isoform X1 [K02833]
* EEF2 (112666290): elongation factor 2 [K03234]
* 112670759: elongation factor 2 [K03234]
* OXTR (112662315): oxytocin receptor [K04229]
* PRKACB (112640987): cAMP-dependent protein kinase catalytic subunit beta isoform X1 [K04345; EC 2.7.11.11]
* PRKACA (112666620): cAMP-dependent protein kinase catalytic subunit alpha isoform X1 [K04345; EC 2.7.11.11]
* PPP3CA (112644642): protein phosphatase 3 catalytic subunit alpha isoform X1 [K04348; EC 3.1.3.16]
* PPP3CB (112651490): serine/threonine-protein phosphatase 2B catalytic subunit beta isoform isoform X1 [K04348; EC 3.1.3.16]
* PPP3CC (112669758): serine/threonine-protein phosphatase 2B catalytic subunit gamma isoform isoform X2 [K04348; EC 3.1.3.16]
* 112661500: epidermal growth factor receptor isoform X1 [K04361; EC 2.7.10.1]
* RAF1 (112661394): RAF proto-oncogene serine/threonine-protein kinase isoform X1 [K04366; EC 2.7.11.1]
* MAP2K1 (112675721): dual specificity mitogen-activated protein kinase kinase 1 [K04368; EC 2.7.12.2]
* MAP2K2 (112666294): dual specificity mitogen-activated protein kinase kinase 2 isoform X1 [K04369; EC 2.7.12.2]
* MAPK3 (112640050): mitogen-activated protein kinase 3 isoform X1 [K04371; EC 2.7.11.24]
* 112669083: mitogen-activated protein kinase 3-like [K04371; EC 2.7.11.24]
* MAPK1 (112677029): mitogen-activated protein kinase 1 [K04371; EC 2.7.11.24]
* ELK1 (112673250): ETS domain-containing protein Elk-1 [K04375]
* FOS (112657374): protein c-Fos [K04379]
* NFATC1 (112643925): nuclear factor of activated T-cells, cytoplasmic 1 isoform X3 [K04446]
* JUN (112647115): transcription factor Jun [K04448]
* MEF2C (112654137): myocyte-specific enhancer factor 2C isoform X1 [K04454]
* MAP2K5 (112675702): dual specificity mitogen-activated protein kinase kinase 5 isoform X1 [K04463; EC 2.7.12.2]
* MAPK7 (112647275): mitogen-activated protein kinase 7 isoform X1 [K04464; EC 2.7.11.24]
* CCND1 (112663184): G1/S-specific cyclin-D1 [K04503]
* 112651615: LOW QUALITY PROTEIN: transforming protein RhoA-like [K04513]
* RHOA (112665784): transforming protein RhoA isoform X2 [K04513]
* ROCK1 (112647981): rho-associated protein kinase 1 isoform X1 [K04514; EC 2.7.11.39]
* CAMK2B (112650738): calcium/calmodulin-dependent protein kinase type II subunit beta isoform X2 [K04515; EC 2.7.11.17]
* CAMK2A (112651229): calcium/calmodulin-dependent protein kinase type II subunit alpha isoform X1 [K04515; EC 2.7.11.17]
* CAMK2G (112651948): calcium/calmodulin-dependent protein kinase type II subunit gamma isoform X1 [K04515; EC 2.7.11.17]
* CAMK2D (112671686): calcium/calmodulin-dependent protein kinase type II subunit delta isoform X1 [K04515; EC 2.7.11.17]
* GNAO1 (112660150): guanine nucleotide-binding protein G(o) subunit alpha [K04534]
* GNAI3 (112640707): guanine nucleotide-binding protein G(i) subunit alpha-3 isoform X1 [K04630]
* GNAI1 (112661326): guanine nucleotide-binding protein G(i) subunit alpha-1 [K04630]
* GNAI2 (112665815): guanine nucleotide-binding protein G(i) subunit alpha-2 [K04630]
* GNAS (112674185): guanine nucleotide-binding protein G(s) subunit alpha isoforms XLas isoform X1 [K04632]
* 112674186: neuroendocrine secretory protein 55 [K04632]
* 112644686: guanine nucleotide-binding protein G(q) subunit alpha isoform X2 [K04634]
* CACNA1C (112668971): voltage-dependent L-type calcium channel subunit alpha-1C isoform X3 [K04850]
* CACNA1D (112665919): voltage-dependent L-type calcium channel subunit alpha-1D isoform X1 [K04851]
* CACNA1F (112673110): voltage-dependent L-type calcium channel subunit alpha-1F isoform X1 [K04853]
* CACNA1S (112667091): voltage-dependent L-type calcium channel subunit alpha-1S isoform X1 [K04857]
* CACNA2D1 (112661473): voltage-dependent calcium channel subunit alpha-2/delta-1 isoform X1 [K04858]
* CACNA2D2 (112665719): voltage-dependent calcium channel subunit alpha-2/delta-2 [K04859]
* CACNA2D3 (112665928): voltage-dependent calcium channel subunit alpha-2/delta-3 isoform X1 [K04860]
* CACNA2D4 (112669087): voltage-dependent calcium channel subunit alpha-2/delta-4 [K04861]
* CACNB1 (112655098): voltage-dependent L-type calcium channel subunit beta-1 isoform X1 [K04862]
* CACNB2 (112659104): voltage-dependent L-type calcium channel subunit beta-2 isoform X1 [K04863]
* CACNB3 (112678271): voltage-dependent L-type calcium channel subunit beta-3 isoform X1 [K04864]
* CACNB4 (112673312): voltage-dependent L-type calcium channel subunit beta-4 isoform X1 [K04865]
* CACNG1 (112652989): voltage-dependent calcium channel gamma-1 subunit [K04866]
* CACNG2 (112668629): voltage-dependent calcium channel gamma-2 subunit [K04867]
* CACNG3 (112640229): voltage-dependent calcium channel gamma-3 subunit isoform X1 [K04868]
* CACNG4 (112652955): voltage-dependent calcium channel gamma-4 subunit [K04869]
* CACNG5 (112652974): voltage-dependent calcium channel gamma-5 subunit [K04870]
* CACNG6 (112645034): voltage-dependent calcium channel gamma-6 subunit [K04871]
* CACNG7 (112645033): voltage-dependent calcium channel gamma-7 subunit [K04872]
* CACNG8 (112643683): voltage-dependent calcium channel gamma-8 subunit [K04873]
* ITPR1 (112662581): inositol 1,4,5-trisphosphate receptor type 1 isoform X1 [K04958]
* ITPR2 (112665544): inositol 1,4,5-trisphosphate receptor type 2 isoform X1 [K04959]
* ITPR3 (112641421): inositol 1,4,5-trisphosphate receptor type 3 isoform X3 [K04960]
* RYR1 (112645518): LOW QUALITY PROTEIN: ryanodine receptor 1 [K04961]
* RYR2 (112660774): ryanodine receptor 2 [K04962]
* RYR3 (112676192): ryanodine receptor 3 isoform X1 [K04963]
* TRPM2 (112669211): transient receptor potential cation channel subfamily M member 2 isoform X1 [K04977; EC 3.6.1.13]
* KCNJ2 (112653024): inward rectifier potassium channel 2 [K04996]
* KCNJ3 (112674741): G protein-activated inward rectifier potassium channel 1 isoform X1 [K04997]
* KCNJ4 (112667914): inward rectifier potassium channel 4 [K04998]
* KCNJ5 (112671069): G protein-activated inward rectifier potassium channel 4 [K04999]
* KCNJ6 (112661624): G protein-activated inward rectifier potassium channel 2 [K05000]
* KCNJ9 (112642979): G protein-activated inward rectifier potassium channel 3 [K05002]
* KCNJ12 (112647215): ATP-sensitive inward rectifier potassium channel 12 [K05005]
* KCNJ14 (112645209): ATP-sensitive inward rectifier potassium channel 14 [K05007]
* OXT (112673373): oxytocin-neurophysin 1 [K05243]
* ACTB (112646354): actin, cytoplasmic 1 isoform X1 [K05692]
* 112653534: actin, cytoplasmic 2-like [K05692]
* ACTG1 (112672928): actin, cytoplasmic 2 [K05692]
* SRC (112673919): proto-oncogene tyrosine-protein kinase Src isoform X1 [K05704; EC 2.7.10.2]
* PLCB3 (112659377): 1-phosphatidylinositol 4,5-bisphosphate phosphodiesterase beta-3 isoform X1 [K05858; EC 3.1.4.11]
* PLCB4 (112673608): 1-phosphatidylinositol 4,5-bisphosphate phosphodiesterase beta-4 isoform X2 [K05858; EC 3.1.4.11]
* PLCB1 (112673609): 1-phosphatidylinositol 4,5-bisphosphate phosphodiesterase beta-1 isoform X1 [K05858; EC 3.1.4.11]
* PLCB2 (112676127): 1-phosphatidylinositol 4,5-bisphosphate phosphodiesterase beta-2 isoform X5 [K05858; EC 3.1.4.11]
* CAMK4 (112653311): calcium/calmodulin-dependent protein kinase type IV isoform X2 [K05869; EC 2.7.11.17]
* PPP3R2 (112650031): calcineurin subunit B type 2 [K06268]
* PPP3R1 (112673922): calcineurin subunit B type 1 isoform X1 [K06268]
* PPP1CA (112659369): serine/threonine-protein phosphatase PP1-alpha catalytic subunit [K06269; EC 3.1.3.16]
* PPP1CB (112664593): serine/threonine-protein phosphatase PP1-beta catalytic subunit [K06269; EC 3.1.3.16]
* PPP1CC (112676539): serine/threonine-protein phosphatase PP1-gamma catalytic subunit [K06269; EC 3.1.3.16]
* PPP1R12A (112654323): protein phosphatase 1 regulatory subunit 12A isoform X2 [K06270]
* CDKN1A (112641497): cyclin-dependent kinase inhibitor 1 [K06625]
* PRKAA2 (112647094): 5'-AMP-activated protein kinase catalytic subunit alpha-2 isoform X1 [K07198; EC 2.7.11.31]
* PRKAA1 (112652680): 5'-AMP-activated protein kinase catalytic subunit alpha-1 isoform X1 [K07198; EC 2.7.11.31]
* PRKAB2 (112664082): 5'-AMP-activated protein kinase subunit beta-2 isoform X2 [K07199]
* PRKAB1 (112676653): 5'-AMP-activated protein kinase subunit beta-1 [K07199]
* PRKAG3 (112656757): 5'-AMP-activated protein kinase subunit gamma-3 isoform X3 [K07200]
* PRKAG2 (112663432): 5'-AMP-activated protein kinase subunit gamma-2 isoform X1 [K07200]
* PRKAG1 (112678282): 5'-AMP-activated protein kinase subunit gamma-1 isoform X3 [K07200]
* CAMKK2 (112676516): calcium/calmodulin-dependent protein kinase kinase 2 isoform X1 [K07359; EC 2.7.11.17]
* KRAS (112665533): GTPase KRas isoform X1 [K07827]
* NRAS (112664166): GTPase NRas [K07828]
* ADCY1 (112650921): adenylate cyclase type 1 isoform X1 [K08041; EC 4.6.1.1]
* 112670489: adenylate cyclase type 1 [K08041; EC 4.6.1.1]
* ADCY2 (112662652): adenylate cyclase type 2 [K08042; EC 4.6.1.1]
* ADCY3 (112664701): adenylate cyclase type 3 [K08043; EC 4.6.1.1]
* ADCY4 (112657036): adenylate cyclase type 4 isoform X5 [K08044; EC 4.6.1.1]
* ADCY5 (112677166): adenylate cyclase type 5 isoform X2 [K08045; EC 4.6.1.1]
* ADCY6 (112678267): adenylate cyclase type 6 isoform X2 [K08046; EC 4.6.1.1]
* ADCY7 (112660528): LOW QUALITY PROTEIN: adenylate cyclase type 7 [K08047; EC 4.6.1.1]
* ADCY8 (112662113): adenylate cyclase type 8 isoform X1 [K08048; EC 4.6.1.1]
* ADCY9 (112640443): adenylate cyclase type 9 isoform X1 [K08049; EC 4.6.1.1]
* EEF2K (112640259): eukaryotic elongation factor 2 kinase isoform X1 [K08292; EC 2.7.11.20]
* CAMK1G (112648342): calcium/calmodulin-dependent protein kinase type 1G [K08794; EC 2.7.11.17]
* CAMK1D (112659087): calcium/calmodulin-dependent protein kinase type 1D isoform X1 [K08794; EC 2.7.11.17]
* CAMK1 (112662159): calcium/calmodulin-dependent protein kinase type 1 isoform X1 [K08794; EC 2.7.11.17]
* PTGS2 (112648518): prostaglandin G/H synthase 2 [K11987; EC 1.14.99.1]
* GUCY1A1 (112654365): guanylate cyclase soluble subunit alpha-1 [K12318; EC 4.6.1.2]
* GUCY1A2 (112671416): guanylate cyclase soluble subunit alpha-2 isoform X1 [K12318; EC 4.6.1.2]
* GUCY1B1 (112654439): guanylate cyclase soluble subunit beta-1 [K12319; EC 4.6.1.2]
* NPR1 (112647752): atrial natriuretic peptide receptor 1 isoform X4 [K12323; EC 4.6.1.2]
* NPR2 (112649906): atrial natriuretic peptide receptor 2 isoform X1 [K12324; EC 4.6.1.2]
* PPP1R12B (112667052): protein phosphatase 1 regulatory subunit 12B isoform X3 [K12329]
* NPPA (112678119): natriuretic peptide A [K12334]
* MYL6B (112678026): myosin light chain 6B [K12751]
* MYL6 (112678027): myosin light polypeptide 6 isoform X3 [K12751]
* MYL9 (112673894): myosin regulatory light polypeptide 9 [K12755]
* NOS3 (112663787): nitric oxide synthase, endothelial isoform X3 [K13242; EC 1.14.13.39]
* PLA2G4A (112648524): cytosolic phospholipase A2 isoform X1 [K16342; EC 3.1.1.4]
* PLA2G4F (112676070): cytosolic phospholipase A2 zeta [K16342; EC 3.1.1.4]
* PLA2G4D (112676071): cytosolic phospholipase A2 delta [K16342; EC 3.1.1.4]
* PLA2G4E (112676072): cytosolic phospholipase A2 epsilon isoform X1 [K16342; EC 3.1.1.4]
* PLA2G4B (112676074): cytosolic phospholipase A2 beta isoform X1 [K16342; EC 3.1.1.4]
* NFATC2 (112674125): nuclear factor of activated T-cells, cytoplasmic 2 isoform X1 [K17332]
* NFATC3 (112646526): nuclear factor of activated T-cells, cytoplasmic 3 isoform X1 [K17333]
* NFATC4 (112657258): nuclear factor of activated T-cells, cytoplasmic 4 isoform X1 [K17334]
* ROCK2 (112664826): rho-associated protein kinase 2 isoform X1 [K17388; EC 2.7.11.39]
* PPP1R12C (112645002): protein phosphatase 1 regulatory subunit 12C isoform X1 [K17457]
* RCAN1 (112661916): calcipressin-1 [K17901]
* RGS2 (112643168): regulator of G-protein signaling 2 [K18154]
* PRKCB (112640230): protein kinase C beta type isoform X1 [K19662; EC 2.7.11.13]
* PRKCG (112645036): protein kinase C gamma type [K19663; EC 2.7.11.13]
* PIK3CG (112661375): phosphatidylinositol 4,5-bisphosphate 3-kinase catalytic subunit gamma isoform [K21289; EC 2.7.1.153]
* PIK3R5 (112647383): phosphoinositide 3-kinase regulatory subunit 5 isoform X1 [K21290]
* PIK3R6 (112647384): phosphoinositide 3-kinase regulatory subunit 6 isoform X4 [K21290]
